Xylene degradation in Laribacter hongkongensis (strain HLHK9)
Subsystem of Path2Models BMID000000141110, a genome-scale metabolic model of Laribacter hongkongensis (strain HLHK9). It holds 4 reactions and 4 genes.
The model assigns no subsystems; reactions are grouped by the KEGG pathway of their KEGG reaction, so a group may be only a fragment of its pathway. Arrows are two-way because the pipeline did not curate directions.

reaction | equation | compartment | EC | gene rule | PMID
MNXR30526_i: 2-Hydroxy-5-methyl-cis,cis-muconate 2-Oxo-5-methyl-cis-muconate isomerase | 2-Hydroxy-5-methyl-cis,cis-muconate <-> 5-methyl-2-oxo-3-hexene-1,6-dioate | intracellular | 5.3.2.- | LHK_02288 | -
MNXR55808_i: R05297 | 2-Hydroxy-cis-hex-2,4-dienoate + H2O <-> 4-hydroxy-2-oxohexanoate | intracellular | 4.2.1.132, 4.2.1.80 | - | -
MNXR2998_i: R05298 | pyruvate + propanal <-> 4-hydroxy-2-oxohexanoate | intracellular | 4.1.3.-, 4.1.3.39 | MetaCyc_GHO5_128_MONOMER | -
MNXR353_i: acetaldehyde:NAD+ oxidoreductase (CoA-acetylating) | H(+) + NADH(2-) + acetyl-CoA(4-) <-> CoA + acetaldehyde + NAD(+) | intracellular | 1.2.1.10 | MetaCyc_GHO5_678_MONOMER or MetaCyc_GHO5_2243_MONOMER | -

Genes: LHK_02288, MetaCyc_GHO5_128_MONOMER, MetaCyc_GHO5_678_MONOMER, MetaCyc_GHO5_2243_MONOMER